One subsystem of Streptomyces coelicolor A3(2) (ModelSEED/ProjectNotebooks), a genome-scale metabolic model of Streptomyces coelicolor A3(2): 5 reactions and 4 genes.
The model file names no subsystems; reactions are grouped by the subsystem or pathway that their identifiers have in BiGG, VMH, KEGG or MetaCyc, so a group may be only a fragment of its pathway.

reaction | equation | compartment | EC | gene rule | PMID
Propanoate:CoA ligase (AMP-forming) | PPi + Propinol adenylate -> Propionate + H+ + ATP | cytosol | 6.2.1.1, 6.2.1.17 | peg_3520 or peg_6140 | -
ATP:acetate phosphotransferase | Propionate + H+ + ATP <-> ADP + Propionyl phosphate | cytosol | 2.7.2.1, 2.7.2.15 | peg_5376 | -
acetyl-CoA:phosphate acetyltransferase | Propionyl-CoA + H+ + Phosphate <-> CoA + Propionyl phosphate | cytosol | 2.3.1.-, 2.3.1.222, 2.3.1.8 | peg_5377 | -
Propanoate:CoA ligase (ADP-forming) | Propionate + CoA + ATP <-> Propionyl-CoA + ADP + Phosphate | cytosol | 6.2.1.13 | peg_3520 or peg_6140 | -
Propinol adenylate:CoA ligase (AMP-forming) | Propinol adenylate + CoA -> Propionyl-CoA + AMP | cytosol | 6.2.1.1, 6.2.1.17 | peg_3520 or peg_6140 | -

Subsystem: Propanoate metabolism